One subsystem of The Consensus Genome-Scale Metabolic Model of Yeast (hongzhonglu/digital_cell_course), a genome-scale metabolic model of Saccharomyces cerevisiae S288C: 432 reactions and 24 genes (part 2 of 4).

- monolysocardiolipin (2-16:1, 3-16:0, 4-18:1) + phosphatidylcholine (1-16:1, 2-18:1) <=> cardiolipin (1-18:1, 2-16:1, 3-16:0, 4-18:1) + 1-acylglycerophosphocholine (16:1) in the mitochondrial membrane. MLCL (2-16:1, 3-16:0, 4-18:1):PC (1-16:1, 2-18:1) acyltransferase, mitochondrial membrane (EC 2.3.1.23), encoded by TAZ1 [YPR140W]. PMID 22345606.
- monolysocardiolipin (2-18:1, 3-16:0, 4-16:1) + phosphatidylcholine (1-16:1, 2-16:1) <=> cardiolipin (1-16:1, 2-18:1, 3-16:0, 4-16:1) + 1-acylglycerophosphocholine (16:1) in the mitochondrial membrane. MLCL (2-18:1, 3-16:0, 4-16:1):PC (1-16:1, 2-16:1) acyltransferase, mitochondrial membrane (EC 2.3.1.23), encoded by TAZ1 [YPR140W]. PMID 22345606.
- H2O + cardiolipin (1-16:1, 2-18:1, 3-16:0, 4-16:1) => H+ + palmitate + monolysocardiolipin (1-16:1, 2-18:1, 4-16:1) in the mitochondrial membrane. CL (1-16:1, 2-18:1, 3-16:0, 4-16:1) phospholipase (3-position), mitochondrial membrane (EC 3.5.1.-), encoded by CLD1 [YGR110W]. PMID 22345606.
- monolysocardiolipin (1-16:1, 2-18:1, 4-16:1) + phosphatidylcholine (1-16:0, 2-16:1) <=> cardiolipin (1-16:1, 2-18:1, 3-16:1, 4-16:1) + 1-acylglycerophosphocholine (16:0) in the mitochondrial membrane. MLCL (1-16:1, 2-18:1, 4-16:1):PC (1-16:0, 2-16:1) acyltransferase, mitochondrial membrane (EC 2.3.1.23), encoded by TAZ1 [YPR140W]. PMID 22345606.
- monolysocardiolipin (2-18:1, 3-16:1, 4-16:1) + phosphatidylcholine (1-16:0, 2-16:1) <=> cardiolipin (1-16:1, 2-18:1, 3-16:1, 4-16:1) + 1-acylglycerophosphocholine (16:0) in the mitochondrial membrane. MLCL (2-18:1, 3-16:1, 4-16:1):PC (1-16:0, 2-16:1) acyltransferase, mitochondrial membrane (EC 2.3.1.23), encoded by TAZ1 [YPR140W]. PMID 22345606.
- monolysocardiolipin (2-18:1, 3-16:1, 4-16:1) + phosphatidylcholine (1-16:1, 2-16:1) <=> cardiolipin (1-16:1, 2-18:1, 3-16:1, 4-16:1) + 1-acylglycerophosphocholine (16:1) in the mitochondrial membrane. MLCL (2-18:1, 3-16:1, 4-16:1):PC (1-16:1, 2-16:1) acyltransferase, mitochondrial membrane (EC 2.3.1.23), encoded by TAZ1 [YPR140W]. PMID 22345606.
- monolysocardiolipin (2-18:1, 3-16:1, 4-16:1) + phosphatidylcholine (1-18:0, 2-16:1) <=> cardiolipin (1-16:1, 2-18:1, 3-16:1, 4-16:1) + 1-acylglycerophosphocholine (18:0) in the mitochondrial membrane. MLCL (2-18:1, 3-16:1, 4-16:1):PC (1-18:0, 2-16:1) acyltransferase, mitochondrial membrane (EC 2.3.1.23), encoded by TAZ1 [YPR140W]. PMID 22345606.
- monolysocardiolipin (2-18:1, 3-16:1, 4-16:1) + phosphatidylcholine (1-18:1, 2-16:1) <=> cardiolipin (1-16:1, 2-18:1, 3-16:1, 4-16:1) + 1-acylglycerophosphocholine (18:1) in the mitochondrial membrane. MLCL (2-18:1, 3-16:1, 4-16:1):PC (1-18:1, 2-16:1) acyltransferase, mitochondrial membrane (EC 2.3.1.23), encoded by TAZ1 [YPR140W]. PMID 22345606.
- monolysocardiolipin (1-16:1, 2-18:1, 4-16:1) + phosphatidylcholine (1-16:1, 2-16:1) <=> cardiolipin (1-16:1, 2-18:1, 3-16:1, 4-16:1) + 1-acylglycerophosphocholine (16:1) in the mitochondrial membrane. MLCL (1-16:1, 2-18:1, 4-16:1):PC (1-16:1, 2-16:1) acyltransferase, mitochondrial membrane (EC 2.3.1.23), encoded by TAZ1 [YPR140W]. PMID 22345606.
- monolysocardiolipin (1-16:1, 2-18:1, 4-16:1) + phosphatidylcholine (1-18:0, 2-16:1) <=> cardiolipin (1-16:1, 2-18:1, 3-16:1, 4-16:1) + 1-acylglycerophosphocholine (18:0) in the mitochondrial membrane. MLCL (1-16:1, 2-18:1, 4-16:1):PC (1-18:0, 2-16:1) acyltransferase, mitochondrial membrane (EC 2.3.1.23), encoded by TAZ1 [YPR140W]. PMID 22345606.
- monolysocardiolipin (1-16:1, 2-18:1, 4-16:1) + phosphatidylcholine (1-18:1, 2-16:1) <=> cardiolipin (1-16:1, 2-18:1, 3-16:1, 4-16:1) + 1-acylglycerophosphocholine (18:1) in the mitochondrial membrane. MLCL (1-16:1, 2-18:1, 4-16:1):PC (1-18:1, 2-16:1) acyltransferase, mitochondrial membrane (EC 2.3.1.23), encoded by TAZ1 [YPR140W]. PMID 22345606.
- monolysocardiolipin (2-18:1, 3-16:0, 4-16:1) + phosphatidylcholine (1-18:1, 2-16:1) <=> cardiolipin (1-16:1, 2-18:1, 3-16:0, 4-16:1) + 1-acylglycerophosphocholine (18:1) in the mitochondrial membrane. MLCL (2-18:1, 3-16:0, 4-16:1):PC (1-18:1, 2-16:1) acyltransferase, mitochondrial membrane (EC 2.3.1.23), encoded by TAZ1 [YPR140W]. PMID 22345606.
- monolysocardiolipin (2-18:1, 3-16:0, 4-16:1) + phosphatidylcholine (1-16:0, 2-16:1) <=> cardiolipin (1-16:1, 2-18:1, 3-16:0, 4-16:1) + 1-acylglycerophosphocholine (16:0) in the mitochondrial membrane. MLCL (2-18:1, 3-16:0, 4-16:1):PC (1-16:0, 2-16:1) acyltransferase, mitochondrial membrane (EC 2.3.1.23), encoded by TAZ1 [YPR140W]. PMID 22345606.
- monolysocardiolipin (2-18:1, 3-16:0, 4-16:1) + phosphatidylcholine (1-18:0, 2-16:1) <=> cardiolipin (1-16:1, 2-18:1, 3-16:0, 4-16:1) + 1-acylglycerophosphocholine (18:0) in the mitochondrial membrane. MLCL (2-18:1, 3-16:0, 4-16:1):PC (1-18:0, 2-16:1) acyltransferase, mitochondrial membrane (EC 2.3.1.23), encoded by TAZ1 [YPR140W]. PMID 22345606.
- monolysocardiolipin (2-18:1, 3-16:0, 4-16:1) + phosphatidylcholine (1-18:0, 2-18:1) <=> 1-acylglycerophosphocholine (18:0) + cardiolipin (1-18:1, 2-18:1, 3-16:0, 4-16:1) in the mitochondrial membrane. MLCL (2-18:1, 3-16:0, 4-16:1):PC (1-18:0, 2-18:1) acyltransferase, mitochondrial membrane (EC 2.3.1.23), encoded by TAZ1 [YPR140W]. PMID 22345606.
- monolysocardiolipin (2-18:1, 3-16:1, 4-16:1) + phosphatidylcholine (1-18:0, 2-18:1) <=> 1-acylglycerophosphocholine (18:0) + cardiolipin (1-18:1, 2-18:1, 3-16:1, 4-16:1) in the mitochondrial membrane. MLCL (2-18:1, 3-16:1, 4-16:1):PC (1-18:0, 2-18:1) acyltransferase, mitochondrial membrane (EC 2.3.1.23), encoded by TAZ1 [YPR140W]. PMID 22345606.
- monolysocardiolipin (2-18:1, 3-18:0, 4-16:1) + phosphatidylcholine (1-18:0, 2-16:1) <=> cardiolipin (1-16:1, 2-18:1, 3-18:0, 4-16:1) + 1-acylglycerophosphocholine (18:0) in the mitochondrial membrane. MLCL (2-18:1, 3-18:0, 4-16:1):PC (1-18:0, 2-16:1) acyltransferase, mitochondrial membrane (EC 2.3.1.23), encoded by TAZ1 [YPR140W]. PMID 22345606.
- H2O + cardiolipin (1-16:1, 2-18:1, 3-18:0, 4-16:1) => H+ + stearate + monolysocardiolipin (1-16:1, 2-18:1, 4-16:1) in the mitochondrial membrane. CL (1-16:1, 2-18:1, 3-18:0, 4-16:1) phospholipase (3-position), mitochondrial membrane (EC 3.5.1.-), encoded by CLD1 [YGR110W]. PMID 22345606.
- monolysocardiolipin (1-16:1, 2-18:1, 4-16:1) + phosphatidylcholine (1-16:0, 2-18:1) <=> cardiolipin (1-16:1, 2-18:1, 3-18:1, 4-16:1) + 1-acylglycerophosphocholine (16:0) in the mitochondrial membrane. MLCL (1-16:1, 2-18:1, 4-16:1):PC (1-16:0, 2-18:1) acyltransferase, mitochondrial membrane (EC 2.3.1.23), encoded by TAZ1 [YPR140W]. PMID 22345606.
- monolysocardiolipin (2-18:1, 3-18:1, 4-16:1) + phosphatidylcholine (1-16:0, 2-16:1) <=> cardiolipin (1-16:1, 2-18:1, 3-18:1, 4-16:1) + 1-acylglycerophosphocholine (16:0) in the mitochondrial membrane. MLCL (2-18:1, 3-18:1, 4-16:1):PC (1-16:0, 2-16:1) acyltransferase, mitochondrial membrane (EC 2.3.1.23), encoded by TAZ1 [YPR140W]. PMID 22345606.
- monolysocardiolipin (2-18:1, 3-18:1, 4-16:1) + phosphatidylcholine (1-16:1, 2-16:1) <=> cardiolipin (1-16:1, 2-18:1, 3-18:1, 4-16:1) + 1-acylglycerophosphocholine (16:1) in the mitochondrial membrane. MLCL (2-18:1, 3-18:1, 4-16:1):PC (1-16:1, 2-16:1) acyltransferase, mitochondrial membrane (EC 2.3.1.23), encoded by TAZ1 [YPR140W]. PMID 22345606.
- monolysocardiolipin (2-18:1, 3-18:1, 4-16:1) + phosphatidylcholine (1-18:0, 2-16:1) <=> cardiolipin (1-16:1, 2-18:1, 3-18:1, 4-16:1) + 1-acylglycerophosphocholine (18:0) in the mitochondrial membrane. MLCL (2-18:1, 3-18:1, 4-16:1):PC (1-18:0, 2-16:1) acyltransferase, mitochondrial membrane (EC 2.3.1.23), encoded by TAZ1 [YPR140W]. PMID 22345606.
- monolysocardiolipin (2-18:1, 3-18:1, 4-16:1) + phosphatidylcholine (1-18:1, 2-16:1) <=> cardiolipin (1-16:1, 2-18:1, 3-18:1, 4-16:1) + 1-acylglycerophosphocholine (18:1) in the mitochondrial membrane. MLCL (2-18:1, 3-18:1, 4-16:1):PC (1-18:1, 2-16:1) acyltransferase, mitochondrial membrane (EC 2.3.1.23), encoded by TAZ1 [YPR140W]. PMID 22345606.
- monolysocardiolipin (1-16:1, 2-18:1, 4-16:1) + phosphatidylcholine (1-16:1, 2-18:1) <=> cardiolipin (1-16:1, 2-18:1, 3-18:1, 4-16:1) + 1-acylglycerophosphocholine (16:1) in the mitochondrial membrane. MLCL (1-16:1, 2-18:1, 4-16:1):PC (1-16:1, 2-18:1) acyltransferase, mitochondrial membrane (EC 2.3.1.23), encoded by TAZ1 [YPR140W]. PMID 22345606.
- monolysocardiolipin (1-16:1, 2-18:1, 4-16:1) + phosphatidylcholine (1-18:0, 2-18:1) <=> cardiolipin (1-16:1, 2-18:1, 3-18:1, 4-16:1) + 1-acylglycerophosphocholine (18:0) in the mitochondrial membrane. MLCL (1-16:1, 2-18:1, 4-16:1):PC (1-18:0, 2-18:1) acyltransferase, mitochondrial membrane (EC 2.3.1.23), encoded by TAZ1 [YPR140W]. PMID 22345606.
- monolysocardiolipin (1-16:1, 2-18:1, 4-16:1) + phosphatidylcholine (1-18:1, 2-18:1) <=> cardiolipin (1-16:1, 2-18:1, 3-18:1, 4-16:1) + 1-acylglycerophosphocholine (18:1) in the mitochondrial membrane. MLCL (1-16:1, 2-18:1, 4-16:1):PC (1-18:1, 2-18:1) acyltransferase, mitochondrial membrane (EC 2.3.1.23), encoded by TAZ1 [YPR140W]. PMID 22345606.
- monolysocardiolipin (2-18:1, 3-16:0, 4-16:1) + phosphatidylcholine (1-18:1, 2-18:1) <=> 1-acylglycerophosphocholine (18:1) + cardiolipin (1-18:1, 2-18:1, 3-16:0, 4-16:1) in the mitochondrial membrane. MLCL (2-18:1, 3-16:0, 4-16:1):PC (1-18:1, 2-18:1) acyltransferase, mitochondrial membrane (EC 2.3.1.23), encoded by TAZ1 [YPR140W]. PMID 22345606.
- monolysocardiolipin (2-18:1, 3-16:1, 4-16:1) + phosphatidylcholine (1-18:1, 2-18:1) <=> 1-acylglycerophosphocholine (18:1) + cardiolipin (1-18:1, 2-18:1, 3-16:1, 4-16:1) in the mitochondrial membrane. MLCL (2-18:1, 3-16:1, 4-16:1):PC (1-18:1, 2-18:1) acyltransferase, mitochondrial membrane (EC 2.3.1.23), encoded by TAZ1 [YPR140W]. PMID 22345606.
- monolysocardiolipin (2-18:1, 3-18:0, 4-16:1) + phosphatidylcholine (1-18:1, 2-16:1) <=> cardiolipin (1-16:1, 2-18:1, 3-18:0, 4-16:1) + 1-acylglycerophosphocholine (18:1) in the mitochondrial membrane. MLCL (2-18:1, 3-18:0, 4-16:1):PC (1-18:1, 2-16:1) acyltransferase, mitochondrial membrane (EC 2.3.1.23), encoded by TAZ1 [YPR140W]. PMID 22345606.
- monolysocardiolipin (2-18:1, 3-18:0, 4-16:1) + phosphatidylcholine (1-16:0, 2-16:1) <=> cardiolipin (1-16:1, 2-18:1, 3-18:0, 4-16:1) + 1-acylglycerophosphocholine (16:0) in the mitochondrial membrane. MLCL (2-18:1, 3-18:0, 4-16:1):PC (1-16:0, 2-16:1) acyltransferase, mitochondrial membrane (EC 2.3.1.23), encoded by TAZ1 [YPR140W]. PMID 22345606.
- monolysocardiolipin (2-18:1, 3-18:0, 4-16:1) + phosphatidylcholine (1-16:1, 2-16:1) <=> cardiolipin (1-16:1, 2-18:1, 3-18:0, 4-16:1) + 1-acylglycerophosphocholine (16:1) in the mitochondrial membrane. MLCL (2-18:1, 3-18:0, 4-16:1):PC (1-16:1, 2-16:1) acyltransferase, mitochondrial membrane (EC 2.3.1.23), encoded by TAZ1 [YPR140W]. PMID 22345606.
- monolysocardiolipin (2-18:1, 3-16:0, 4-16:1) + phosphatidylcholine (1-16:1, 2-18:1) <=> 1-acylglycerophosphocholine (16:1) + cardiolipin (1-18:1, 2-18:1, 3-16:0, 4-16:1) in the mitochondrial membrane. MLCL (2-18:1, 3-16:0, 4-16:1):PC (1-16:1, 2-18:1) acyltransferase, mitochondrial membrane (EC 2.3.1.23), encoded by TAZ1 [YPR140W]. PMID 22345606.
- monolysocardiolipin (2-18:1, 3-16:1, 4-16:1) + phosphatidylcholine (1-16:1, 2-18:1) <=> 1-acylglycerophosphocholine (16:1) + cardiolipin (1-18:1, 2-18:1, 3-16:1, 4-16:1) in the mitochondrial membrane. MLCL (2-18:1, 3-16:1, 4-16:1):PC (1-16:1, 2-18:1) acyltransferase, mitochondrial membrane (EC 2.3.1.23), encoded by TAZ1 [YPR140W]. PMID 22345606.
- monolysocardiolipin (2-18:1, 3-18:0, 4-16:1) + phosphatidylcholine (1-16:1, 2-18:1) <=> 1-acylglycerophosphocholine (16:1) + cardiolipin (1-18:1, 2-18:1, 3-18:0, 4-16:1) in the mitochondrial membrane. MLCL (2-18:1, 3-18:0, 4-16:1):PC (1-16:1, 2-18:1) acyltransferase, mitochondrial membrane (EC 2.3.1.23), encoded by TAZ1 [YPR140W]. PMID 22345606.
- monolysocardiolipin (2-18:1, 3-18:1, 4-16:1) + phosphatidylcholine (1-16:1, 2-18:1) <=> 1-acylglycerophosphocholine (16:1) + cardiolipin (1-18:1, 2-18:1, 3-18:1, 4-16:1) in the mitochondrial membrane. MLCL (2-18:1, 3-18:1, 4-16:1):PC (1-16:1, 2-18:1) acyltransferase, mitochondrial membrane (EC 2.3.1.23), encoded by TAZ1 [YPR140W]. PMID 22345606.
- monolysocardiolipin (2-18:1, 3-16:0, 4-18:1) + phosphatidylcholine (1-16:1, 2-16:1) <=> cardiolipin (1-16:1, 2-18:1, 3-16:0, 4-18:1) + 1-acylglycerophosphocholine (16:1) in the mitochondrial membrane. MLCL (2-18:1, 3-16:0, 4-18:1):PC (1-16:1, 2-16:1) acyltransferase, mitochondrial membrane (EC 2.3.1.23), encoded by TAZ1 [YPR140W]. PMID 22345606.
- H2O + cardiolipin (1-16:1, 2-18:1, 3-16:0, 4-18:1) => H+ + palmitate + monolysocardiolipin (1-16:1, 2-18:1, 4-18:1) in the mitochondrial membrane. CL (1-16:1, 2-18:1, 3-16:0, 4-18:1) phospholipase (3-position), mitochondrial membrane (EC 3.5.1.-), encoded by CLD1 [YGR110W]. PMID 22345606.
- monolysocardiolipin (1-16:1, 2-18:1, 4-18:1) + phosphatidylcholine (1-16:0, 2-16:1) <=> cardiolipin (1-16:1, 2-18:1, 3-16:1, 4-18:1) + 1-acylglycerophosphocholine (16:0) in the mitochondrial membrane. MLCL (1-16:1, 2-18:1, 4-18:1):PC (1-16:0, 2-16:1) acyltransferase, mitochondrial membrane (EC 2.3.1.23), encoded by TAZ1 [YPR140W]. PMID 22345606.
- monolysocardiolipin (2-18:1, 3-16:1, 4-18:1) + phosphatidylcholine (1-16:0, 2-16:1) <=> cardiolipin (1-16:1, 2-18:1, 3-16:1, 4-18:1) + 1-acylglycerophosphocholine (16:0) in the mitochondrial membrane. MLCL (2-18:1, 3-16:1, 4-18:1):PC (1-16:0, 2-16:1) acyltransferase, mitochondrial membrane (EC 2.3.1.23), encoded by TAZ1 [YPR140W]. PMID 22345606.
- monolysocardiolipin (2-18:1, 3-16:1, 4-18:1) + phosphatidylcholine (1-16:1, 2-16:1) <=> cardiolipin (1-16:1, 2-18:1, 3-16:1, 4-18:1) + 1-acylglycerophosphocholine (16:1) in the mitochondrial membrane. MLCL (2-18:1, 3-16:1, 4-18:1):PC (1-16:1, 2-16:1) acyltransferase, mitochondrial membrane (EC 2.3.1.23), encoded by TAZ1 [YPR140W]. PMID 22345606.
- monolysocardiolipin (2-18:1, 3-16:1, 4-18:1) + phosphatidylcholine (1-18:0, 2-16:1) <=> cardiolipin (1-16:1, 2-18:1, 3-16:1, 4-18:1) + 1-acylglycerophosphocholine (18:0) in the mitochondrial membrane. MLCL (2-18:1, 3-16:1, 4-18:1):PC (1-18:0, 2-16:1) acyltransferase, mitochondrial membrane (EC 2.3.1.23), encoded by TAZ1 [YPR140W]. PMID 22345606.
- monolysocardiolipin (2-18:1, 3-16:1, 4-18:1) + phosphatidylcholine (1-18:1, 2-16:1) <=> cardiolipin (1-16:1, 2-18:1, 3-16:1, 4-18:1) + 1-acylglycerophosphocholine (18:1) in the mitochondrial membrane. MLCL (2-18:1, 3-16:1, 4-18:1):PC (1-18:1, 2-16:1) acyltransferase, mitochondrial membrane (EC 2.3.1.23), encoded by TAZ1 [YPR140W]. PMID 22345606.
- monolysocardiolipin (1-16:1, 2-18:1, 4-18:1) + phosphatidylcholine (1-16:1, 2-16:1) <=> cardiolipin (1-16:1, 2-18:1, 3-16:1, 4-18:1) + 1-acylglycerophosphocholine (16:1) in the mitochondrial membrane. MLCL (1-16:1, 2-18:1, 4-18:1):PC (1-16:1, 2-16:1) acyltransferase, mitochondrial membrane (EC 2.3.1.23), encoded by TAZ1 [YPR140W]. PMID 22345606.
- monolysocardiolipin (1-16:1, 2-18:1, 4-18:1) + phosphatidylcholine (1-18:0, 2-16:1) <=> cardiolipin (1-16:1, 2-18:1, 3-16:1, 4-18:1) + 1-acylglycerophosphocholine (18:0) in the mitochondrial membrane. MLCL (1-16:1, 2-18:1, 4-18:1):PC (1-18:0, 2-16:1) acyltransferase, mitochondrial membrane (EC 2.3.1.23), encoded by TAZ1 [YPR140W]. PMID 22345606.
- monolysocardiolipin (1-16:1, 2-18:1, 4-18:1) + phosphatidylcholine (1-18:1, 2-16:1) <=> cardiolipin (1-16:1, 2-18:1, 3-16:1, 4-18:1) + 1-acylglycerophosphocholine (18:1) in the mitochondrial membrane. MLCL (1-16:1, 2-18:1, 4-18:1):PC (1-18:1, 2-16:1) acyltransferase, mitochondrial membrane (EC 2.3.1.23), encoded by TAZ1 [YPR140W]. PMID 22345606.
- monolysocardiolipin (2-18:1, 3-18:0, 4-16:1) + phosphatidylcholine (1-18:1, 2-18:1) <=> 1-acylglycerophosphocholine (18:1) + cardiolipin (1-18:1, 2-18:1, 3-18:0, 4-16:1) in the mitochondrial membrane. MLCL (2-18:1, 3-18:0, 4-16:1):PC (1-18:1, 2-18:1) acyltransferase, mitochondrial membrane (EC 2.3.1.23), encoded by TAZ1 [YPR140W]. PMID 22345606.
- monolysocardiolipin (2-18:1, 3-18:1, 4-16:1) + phosphatidylcholine (1-18:1, 2-18:1) <=> 1-acylglycerophosphocholine (18:1) + cardiolipin (1-18:1, 2-18:1, 3-18:1, 4-16:1) in the mitochondrial membrane. MLCL (2-18:1, 3-18:1, 4-16:1):PC (1-18:1, 2-18:1) acyltransferase, mitochondrial membrane (EC 2.3.1.23), encoded by TAZ1 [YPR140W]. PMID 22345606.
- monolysocardiolipin (2-18:1, 3-16:0, 4-18:1) + phosphatidylcholine (1-18:1, 2-16:1) <=> cardiolipin (1-16:1, 2-18:1, 3-16:0, 4-18:1) + 1-acylglycerophosphocholine (18:1) in the mitochondrial membrane. MLCL (2-18:1, 3-16:0, 4-18:1):PC (1-18:1, 2-16:1) acyltransferase, mitochondrial membrane (EC 2.3.1.23), encoded by TAZ1 [YPR140W]. PMID 22345606.
- monolysocardiolipin (2-18:1, 3-16:0, 4-18:1) + phosphatidylcholine (1-16:0, 2-16:1) <=> cardiolipin (1-16:1, 2-18:1, 3-16:0, 4-18:1) + 1-acylglycerophosphocholine (16:0) in the mitochondrial membrane. MLCL (2-18:1, 3-16:0, 4-18:1):PC (1-16:0, 2-16:1) acyltransferase, mitochondrial membrane (EC 2.3.1.23), encoded by TAZ1 [YPR140W]. PMID 22345606.
- monolysocardiolipin (2-18:1, 3-16:0, 4-18:1) + phosphatidylcholine (1-18:0, 2-16:1) <=> cardiolipin (1-16:1, 2-18:1, 3-16:0, 4-18:1) + 1-acylglycerophosphocholine (18:0) in the mitochondrial membrane. MLCL (2-18:1, 3-16:0, 4-18:1):PC (1-18:0, 2-16:1) acyltransferase, mitochondrial membrane (EC 2.3.1.23), encoded by TAZ1 [YPR140W]. PMID 22345606.
- monolysocardiolipin (2-18:1, 3-18:0, 4-16:1) + phosphatidylcholine (1-18:0, 2-18:1) <=> 1-acylglycerophosphocholine (18:0) + cardiolipin (1-18:1, 2-18:1, 3-18:0, 4-16:1) in the mitochondrial membrane. MLCL (2-18:1, 3-18:0, 4-16:1):PC (1-18:0, 2-18:1) acyltransferase, mitochondrial membrane (EC 2.3.1.23), encoded by TAZ1 [YPR140W]. PMID 22345606.
- monolysocardiolipin (2-18:1, 3-18:1, 4-16:1) + phosphatidylcholine (1-18:0, 2-18:1) <=> 1-acylglycerophosphocholine (18:0) + cardiolipin (1-18:1, 2-18:1, 3-18:1, 4-16:1) in the mitochondrial membrane. MLCL (2-18:1, 3-18:1, 4-16:1):PC (1-18:0, 2-18:1) acyltransferase, mitochondrial membrane (EC 2.3.1.23), encoded by TAZ1 [YPR140W]. PMID 22345606.
- monolysocardiolipin (2-18:1, 3-16:0, 4-18:1) + phosphatidylcholine (1-18:0, 2-18:1) <=> 1-acylglycerophosphocholine (18:0) + cardiolipin (1-18:1, 2-18:1, 3-16:0, 4-18:1) in the mitochondrial membrane. MLCL (2-18:1, 3-16:0, 4-18:1):PC (1-18:0, 2-18:1) acyltransferase, mitochondrial membrane (EC 2.3.1.23), encoded by TAZ1 [YPR140W]. PMID 22345606.
- monolysocardiolipin (2-18:1, 3-16:1, 4-18:1) + phosphatidylcholine (1-18:0, 2-18:1) <=> 1-acylglycerophosphocholine (18:0) + cardiolipin (1-18:1, 2-18:1, 3-16:1, 4-18:1) in the mitochondrial membrane. MLCL (2-18:1, 3-16:1, 4-18:1):PC (1-18:0, 2-18:1) acyltransferase, mitochondrial membrane (EC 2.3.1.23), encoded by TAZ1 [YPR140W]. PMID 22345606.
- monolysocardiolipin (1-16:0, 2-16:1, 4-16:1) + phosphatidylcholine (1-18:0, 2-16:1) <=> cardiolipin (1-16:0, 2-16:1, 3-16:1, 4-16:1) + 1-acylglycerophosphocholine (18:0) in the mitochondrial membrane. MLCL (1-16:0, 2-16:1, 4-16:1):PC (1-18:0, 2-16:1) acyltransferase, mitochondrial membrane (EC 2.3.1.23), encoded by TAZ1 [YPR140W]. PMID 22345606.
- H2O + cardiolipin (1-16:0, 2-16:1, 3-16:1, 4-16:1) => H+ + palmitate + monolysocardiolipin (2-16:1, 3-16:1, 4-16:1) in the mitochondrial membrane. CL (1-16:0, 2-16:1, 3-16:1, 4-16:1) phospholipase (1-position), mitochondrial membrane (EC 3.5.1.-), encoded by CLD1 [YGR110W]. PMID 22345606.
- monolysocardiolipin (1-16:0, 2-16:1, 4-16:1) + phosphatidylcholine (1-16:0, 2-16:1) <=> cardiolipin (1-16:0, 2-16:1, 3-16:1, 4-16:1) + 1-acylglycerophosphocholine (16:0) in the mitochondrial membrane. MLCL (1-16:0, 2-16:1, 4-16:1):PC (1-16:0, 2-16:1) acyltransferase, mitochondrial membrane (EC 2.3.1.23), encoded by TAZ1 [YPR140W]. PMID 22345606.
- monolysocardiolipin (1-16:0, 2-16:1, 4-16:1) + phosphatidylcholine (1-16:1, 2-16:1) <=> cardiolipin (1-16:0, 2-16:1, 3-16:1, 4-16:1) + 1-acylglycerophosphocholine (16:1) in the mitochondrial membrane. MLCL (1-16:0, 2-16:1, 4-16:1):PC (1-16:1, 2-16:1) acyltransferase, mitochondrial membrane (EC 2.3.1.23), encoded by TAZ1 [YPR140W]. PMID 22345606.
- monolysocardiolipin (1-16:0, 2-16:1, 4-16:1) + phosphatidylcholine (1-18:1, 2-16:1) <=> cardiolipin (1-16:0, 2-16:1, 3-16:1, 4-16:1) + 1-acylglycerophosphocholine (18:1) in the mitochondrial membrane. MLCL (1-16:0, 2-16:1, 4-16:1):PC (1-18:1, 2-16:1) acyltransferase, mitochondrial membrane (EC 2.3.1.23), encoded by TAZ1 [YPR140W]. PMID 22345606.
- monolysocardiolipin (2-18:1, 3-16:0, 4-18:1) + phosphatidylcholine (1-18:1, 2-18:1) <=> 1-acylglycerophosphocholine (18:1) + cardiolipin (1-18:1, 2-18:1, 3-16:0, 4-18:1) in the mitochondrial membrane. MLCL (2-18:1, 3-16:0, 4-18:1):PC (1-18:1, 2-18:1) acyltransferase, mitochondrial membrane (EC 2.3.1.23), encoded by TAZ1 [YPR140W]. PMID 22345606.
- monolysocardiolipin (2-18:1, 3-16:1, 4-18:1) + phosphatidylcholine (1-18:1, 2-18:1) <=> 1-acylglycerophosphocholine (18:1) + cardiolipin (1-18:1, 2-18:1, 3-16:1, 4-18:1) in the mitochondrial membrane. MLCL (2-18:1, 3-16:1, 4-18:1):PC (1-18:1, 2-18:1) acyltransferase, mitochondrial membrane (EC 2.3.1.23), encoded by TAZ1 [YPR140W]. PMID 22345606.
- monolysocardiolipin (1-16:0, 2-16:1, 4-16:1) + phosphatidylcholine (1-18:1, 2-18:1) <=> cardiolipin (1-16:0, 2-16:1, 3-18:1, 4-16:1) + 1-acylglycerophosphocholine (18:1) in the mitochondrial membrane. MLCL (1-16:0, 2-16:1, 4-16:1):PC (1-18:1, 2-18:1) acyltransferase, mitochondrial membrane (EC 2.3.1.23), encoded by TAZ1 [YPR140W]. PMID 22345606.
- H2O + cardiolipin (1-16:0, 2-16:1, 3-18:1, 4-16:1) => H+ + palmitate + monolysocardiolipin (2-16:1, 3-18:1, 4-16:1) in the mitochondrial membrane. CL (1-16:0, 2-16:1, 3-18:1, 4-16:1) phospholipase (1-position), mitochondrial membrane (EC 3.5.1.-), encoded by CLD1 [YGR110W]. PMID 22345606.
- monolysocardiolipin (1-16:0, 2-16:1, 4-16:1) + phosphatidylcholine (1-16:0, 2-18:1) <=> cardiolipin (1-16:0, 2-16:1, 3-18:1, 4-16:1) + 1-acylglycerophosphocholine (16:0) in the mitochondrial membrane. MLCL (1-16:0, 2-16:1, 4-16:1):PC (1-16:0, 2-18:1) acyltransferase, mitochondrial membrane (EC 2.3.1.23), encoded by TAZ1 [YPR140W]. PMID 22345606.
- monolysocardiolipin (1-16:0, 2-16:1, 4-16:1) + phosphatidylcholine (1-16:1, 2-18:1) <=> cardiolipin (1-16:0, 2-16:1, 3-18:1, 4-16:1) + 1-acylglycerophosphocholine (16:1) in the mitochondrial membrane. MLCL (1-16:0, 2-16:1, 4-16:1):PC (1-16:1, 2-18:1) acyltransferase, mitochondrial membrane (EC 2.3.1.23), encoded by TAZ1 [YPR140W]. PMID 22345606.
- monolysocardiolipin (1-16:0, 2-16:1, 4-16:1) + phosphatidylcholine (1-18:0, 2-18:1) <=> cardiolipin (1-16:0, 2-16:1, 3-18:1, 4-16:1) + 1-acylglycerophosphocholine (18:0) in the mitochondrial membrane. MLCL (1-16:0, 2-16:1, 4-16:1):PC (1-18:0, 2-18:1) acyltransferase, mitochondrial membrane (EC 2.3.1.23), encoded by TAZ1 [YPR140W]. PMID 22345606.
- monolysocardiolipin (1-16:0, 2-16:1, 4-18:1) + phosphatidylcholine (1-18:0, 2-16:1) <=> cardiolipin (1-16:0, 2-16:1, 3-16:1, 4-18:1) + 1-acylglycerophosphocholine (18:0) in the mitochondrial membrane. MLCL (1-16:0, 2-16:1, 4-18:1):PC (1-18:0, 2-16:1) acyltransferase, mitochondrial membrane (EC 2.3.1.23), encoded by TAZ1 [YPR140W]. PMID 22345606.
- H2O + cardiolipin (1-16:0, 2-16:1, 3-16:1, 4-18:1) => H+ + palmitate + monolysocardiolipin (2-16:1, 3-16:1, 4-18:1) in the mitochondrial membrane. CL (1-16:0, 2-16:1, 3-16:1, 4-18:1) phospholipase (1-position), mitochondrial membrane (EC 3.5.1.-), encoded by CLD1 [YGR110W]. PMID 22345606.
- monolysocardiolipin (1-16:0, 2-16:1, 4-18:1) + phosphatidylcholine (1-16:0, 2-16:1) <=> cardiolipin (1-16:0, 2-16:1, 3-16:1, 4-18:1) + 1-acylglycerophosphocholine (16:0) in the mitochondrial membrane. MLCL (1-16:0, 2-16:1, 4-18:1):PC (1-16:0, 2-16:1) acyltransferase, mitochondrial membrane (EC 2.3.1.23), encoded by TAZ1 [YPR140W]. PMID 22345606.
- monolysocardiolipin (1-16:0, 2-16:1, 4-18:1) + phosphatidylcholine (1-16:1, 2-16:1) <=> cardiolipin (1-16:0, 2-16:1, 3-16:1, 4-18:1) + 1-acylglycerophosphocholine (16:1) in the mitochondrial membrane. MLCL (1-16:0, 2-16:1, 4-18:1):PC (1-16:1, 2-16:1) acyltransferase, mitochondrial membrane (EC 2.3.1.23), encoded by TAZ1 [YPR140W]. PMID 22345606.
- monolysocardiolipin (1-16:0, 2-16:1, 4-18:1) + phosphatidylcholine (1-18:1, 2-16:1) <=> cardiolipin (1-16:0, 2-16:1, 3-16:1, 4-18:1) + 1-acylglycerophosphocholine (18:1) in the mitochondrial membrane. MLCL (1-16:0, 2-16:1, 4-18:1):PC (1-18:1, 2-16:1) acyltransferase, mitochondrial membrane (EC 2.3.1.23), encoded by TAZ1 [YPR140W]. PMID 22345606.
- monolysocardiolipin (1-16:0, 2-16:1, 4-18:1) + phosphatidylcholine (1-18:1, 2-18:1) <=> 1-acylglycerophosphocholine (18:1) + cardiolipin (1-16:0, 2-16:1, 3-18:1, 4-18:1) in the mitochondrial membrane. MLCL (1-16:0, 2-16:1, 4-18:1):PC (1-18:1, 2-18:1) acyltransferase, mitochondrial membrane (EC 2.3.1.23), encoded by TAZ1 [YPR140W]. PMID 22345606.
- monolysocardiolipin (1-16:1, 2-16:1, 4-18:1) + phosphatidylcholine (1-18:1, 2-18:1) <=> 1-acylglycerophosphocholine (18:1) + cardiolipin (1-16:1, 2-16:1, 3-18:1, 4-18:1) in the mitochondrial membrane. MLCL (1-16:1, 2-16:1, 4-18:1):PC (1-18:1, 2-18:1) acyltransferase, mitochondrial membrane (EC 2.3.1.23), encoded by TAZ1 [YPR140W]. PMID 22345606.
- monolysocardiolipin (1-18:0, 2-16:1, 4-16:1) + phosphatidylcholine (1-18:1, 2-16:1) <=> cardiolipin (1-18:0, 2-16:1, 3-16:1, 4-16:1) + 1-acylglycerophosphocholine (18:1) in the mitochondrial membrane. MLCL (1-18:0, 2-16:1, 4-16:1):PC (1-18:1, 2-16:1) acyltransferase, mitochondrial membrane (EC 2.3.1.23), encoded by TAZ1 [YPR140W]. PMID 22345606.
- H2O + cardiolipin (1-18:0, 2-16:1, 3-16:1, 4-16:1) => H+ + monolysocardiolipin (2-16:1, 3-16:1, 4-16:1) + stearate in the mitochondrial membrane. CL (1-18:0, 2-16:1, 3-16:1, 4-16:1) phospholipase (1-position), mitochondrial membrane (EC 3.5.1.-), encoded by CLD1 [YGR110W]. PMID 22345606.
- monolysocardiolipin (1-18:0, 2-16:1, 4-16:1) + phosphatidylcholine (1-16:0, 2-16:1) <=> cardiolipin (1-18:0, 2-16:1, 3-16:1, 4-16:1) + 1-acylglycerophosphocholine (16:0) in the mitochondrial membrane. MLCL (1-18:0, 2-16:1, 4-16:1):PC (1-16:0, 2-16:1) acyltransferase, mitochondrial membrane (EC 2.3.1.23), encoded by TAZ1 [YPR140W]. PMID 22345606.
- monolysocardiolipin (1-18:0, 2-16:1, 4-16:1) + phosphatidylcholine (1-16:1, 2-16:1) <=> cardiolipin (1-18:0, 2-16:1, 3-16:1, 4-16:1) + 1-acylglycerophosphocholine (16:1) in the mitochondrial membrane. MLCL (1-18:0, 2-16:1, 4-16:1):PC (1-16:1, 2-16:1) acyltransferase, mitochondrial membrane (EC 2.3.1.23), encoded by TAZ1 [YPR140W]. PMID 22345606.
- monolysocardiolipin (1-18:0, 2-16:1, 4-16:1) + phosphatidylcholine (1-18:0, 2-16:1) <=> cardiolipin (1-18:0, 2-16:1, 3-16:1, 4-16:1) + 1-acylglycerophosphocholine (18:0) in the mitochondrial membrane. MLCL (1-18:0, 2-16:1, 4-16:1):PC (1-18:0, 2-16:1) acyltransferase, mitochondrial membrane (EC 2.3.1.23), encoded by TAZ1 [YPR140W]. PMID 22345606.
- monolysocardiolipin (1-16:0, 2-16:1, 4-18:1) + phosphatidylcholine (1-18:0, 2-18:1) <=> 1-acylglycerophosphocholine (18:0) + cardiolipin (1-16:0, 2-16:1, 3-18:1, 4-18:1) in the mitochondrial membrane. MLCL (1-16:0, 2-16:1, 4-18:1):PC (1-18:0, 2-18:1) acyltransferase, mitochondrial membrane (EC 2.3.1.23), encoded by TAZ1 [YPR140W]. PMID 22345606.
- monolysocardiolipin (1-16:1, 2-16:1, 4-18:1) + phosphatidylcholine (1-18:0, 2-18:1) <=> 1-acylglycerophosphocholine (18:0) + cardiolipin (1-16:1, 2-16:1, 3-18:1, 4-18:1) in the mitochondrial membrane. MLCL (1-16:1, 2-16:1, 4-18:1):PC (1-18:0, 2-18:1) acyltransferase, mitochondrial membrane (EC 2.3.1.23), encoded by TAZ1 [YPR140W]. PMID 22345606.
- monolysocardiolipin (1-18:0, 2-16:1, 4-16:1) + phosphatidylcholine (1-18:0, 2-18:1) <=> cardiolipin (1-18:0, 2-16:1, 3-18:1, 4-16:1) + 1-acylglycerophosphocholine (18:0) in the mitochondrial membrane. MLCL (1-18:0, 2-16:1, 4-16:1):PC (1-18:0, 2-18:1) acyltransferase, mitochondrial membrane (EC 2.3.1.23), encoded by TAZ1 [YPR140W]. PMID 22345606.
- H2O + cardiolipin (1-18:0, 2-16:1, 3-18:1, 4-16:1) => H+ + monolysocardiolipin (2-16:1, 3-18:1, 4-16:1) + stearate in the mitochondrial membrane. CL (1-18:0, 2-16:1, 3-18:1, 4-16:1) phospholipase (1-position), mitochondrial membrane (EC 3.5.1.-), encoded by CLD1 [YGR110W]. PMID 22345606.
- monolysocardiolipin (1-18:0, 2-16:1, 4-16:1) + phosphatidylcholine (1-16:0, 2-18:1) <=> cardiolipin (1-18:0, 2-16:1, 3-18:1, 4-16:1) + 1-acylglycerophosphocholine (16:0) in the mitochondrial membrane. MLCL (1-18:0, 2-16:1, 4-16:1):PC (1-16:0, 2-18:1) acyltransferase, mitochondrial membrane (EC 2.3.1.23), encoded by TAZ1 [YPR140W]. PMID 22345606.
- monolysocardiolipin (1-18:0, 2-16:1, 4-16:1) + phosphatidylcholine (1-16:1, 2-18:1) <=> cardiolipin (1-18:0, 2-16:1, 3-18:1, 4-16:1) + 1-acylglycerophosphocholine (16:1) in the mitochondrial membrane. MLCL (1-18:0, 2-16:1, 4-16:1):PC (1-16:1, 2-18:1) acyltransferase, mitochondrial membrane (EC 2.3.1.23), encoded by TAZ1 [YPR140W]. PMID 22345606.
- monolysocardiolipin (1-18:0, 2-16:1, 4-16:1) + phosphatidylcholine (1-18:1, 2-18:1) <=> cardiolipin (1-18:0, 2-16:1, 3-18:1, 4-16:1) + 1-acylglycerophosphocholine (18:1) in the mitochondrial membrane. MLCL (1-18:0, 2-16:1, 4-16:1):PC (1-18:1, 2-18:1) acyltransferase, mitochondrial membrane (EC 2.3.1.23), encoded by TAZ1 [YPR140W]. PMID 22345606.
- monolysocardiolipin (1-18:0, 2-16:1, 4-18:1) + phosphatidylcholine (1-18:1, 2-16:1) <=> cardiolipin (1-18:0, 2-16:1, 3-16:1, 4-18:1) + 1-acylglycerophosphocholine (18:1) in the mitochondrial membrane. MLCL (1-18:0, 2-16:1, 4-18:1):PC (1-18:1, 2-16:1) acyltransferase, mitochondrial membrane (EC 2.3.1.23), encoded by TAZ1 [YPR140W]. PMID 22345606.
- H2O + cardiolipin (1-18:0, 2-16:1, 3-16:1, 4-18:1) => H+ + monolysocardiolipin (2-16:1, 3-16:1, 4-18:1) + stearate in the mitochondrial membrane. CL (1-18:0, 2-16:1, 3-16:1, 4-18:1) phospholipase (1-position), mitochondrial membrane (EC 3.5.1.-), encoded by CLD1 [YGR110W]. PMID 22345606.
- monolysocardiolipin (1-18:0, 2-16:1, 4-18:1) + phosphatidylcholine (1-16:0, 2-16:1) <=> cardiolipin (1-18:0, 2-16:1, 3-16:1, 4-18:1) + 1-acylglycerophosphocholine (16:0) in the mitochondrial membrane. MLCL (1-18:0, 2-16:1, 4-18:1):PC (1-16:0, 2-16:1) acyltransferase, mitochondrial membrane (EC 2.3.1.23), encoded by TAZ1 [YPR140W]. PMID 22345606.
- monolysocardiolipin (1-18:0, 2-16:1, 4-18:1) + phosphatidylcholine (1-16:1, 2-16:1) <=> cardiolipin (1-18:0, 2-16:1, 3-16:1, 4-18:1) + 1-acylglycerophosphocholine (16:1) in the mitochondrial membrane. MLCL (1-18:0, 2-16:1, 4-18:1):PC (1-16:1, 2-16:1) acyltransferase, mitochondrial membrane (EC 2.3.1.23), encoded by TAZ1 [YPR140W]. PMID 22345606.
- monolysocardiolipin (1-18:0, 2-16:1, 4-18:1) + phosphatidylcholine (1-18:0, 2-16:1) <=> cardiolipin (1-18:0, 2-16:1, 3-16:1, 4-18:1) + 1-acylglycerophosphocholine (18:0) in the mitochondrial membrane. MLCL (1-18:0, 2-16:1, 4-18:1):PC (1-18:0, 2-16:1) acyltransferase, mitochondrial membrane (EC 2.3.1.23), encoded by TAZ1 [YPR140W]. PMID 22345606.
- monolysocardiolipin (1-18:0, 2-16:1, 4-18:1) + phosphatidylcholine (1-18:0, 2-18:1) <=> 1-acylglycerophosphocholine (18:0) + cardiolipin (1-18:0, 2-16:1, 3-18:1, 4-18:1) in the mitochondrial membrane. MLCL (1-18:0, 2-16:1, 4-18:1):PC (1-18:0, 2-18:1) acyltransferase, mitochondrial membrane (EC 2.3.1.23), encoded by TAZ1 [YPR140W]. PMID 22345606.
- monolysocardiolipin (1-18:1, 2-16:1, 4-18:1) + phosphatidylcholine (1-18:0, 2-18:1) <=> 1-acylglycerophosphocholine (18:0) + cardiolipin (1-18:1, 2-16:1, 3-18:1, 4-18:1) in the mitochondrial membrane. MLCL (1-18:1, 2-16:1, 4-18:1):PC (1-18:0, 2-18:1) acyltransferase, mitochondrial membrane (EC 2.3.1.23), encoded by TAZ1 [YPR140W]. PMID 22345606.
- monolysocardiolipin (1-16:0, 2-18:1, 4-16:1) + phosphatidylcholine (1-18:0, 2-16:1) <=> cardiolipin (1-16:0, 2-18:1, 3-16:1, 4-16:1) + 1-acylglycerophosphocholine (18:0) in the mitochondrial membrane. MLCL (1-16:0, 2-18:1, 4-16:1):PC (1-18:0, 2-16:1) acyltransferase, mitochondrial membrane (EC 2.3.1.23), encoded by TAZ1 [YPR140W]. PMID 22345606.
- H2O + cardiolipin (1-16:0, 2-18:1, 3-16:1, 4-16:1) => H+ + palmitate + monolysocardiolipin (2-18:1, 3-16:1, 4-16:1) in the mitochondrial membrane. CL (1-16:0, 2-18:1, 3-16:1, 4-16:1) phospholipase (1-position), mitochondrial membrane (EC 3.5.1.-), encoded by CLD1 [YGR110W]. PMID 22345606.
- monolysocardiolipin (2-18:1, 3-16:1, 4-16:1) + phosphatidylcholine (1-16:0, 2-18:1) <=> 1-acylglycerophosphocholine (16:0) + cardiolipin (1-18:1, 2-18:1, 3-16:1, 4-16:1) in the mitochondrial membrane. MLCL (2-18:1, 3-16:1, 4-16:1):PC (1-16:0, 2-18:1) acyltransferase, mitochondrial membrane (EC 2.3.1.23), encoded by TAZ1 [YPR140W]. PMID 22345606.
- monolysocardiolipin (2-18:1, 3-16:0, 4-16:1) + phosphatidylcholine (1-16:0, 2-18:1) <=> 1-acylglycerophosphocholine (16:0) + cardiolipin (1-18:1, 2-18:1, 3-16:0, 4-16:1) in the mitochondrial membrane. MLCL (2-18:1, 3-16:0, 4-16:1):PC (1-16:0, 2-18:1) acyltransferase, mitochondrial membrane (EC 2.3.1.23), encoded by TAZ1 [YPR140W]. PMID 22345606.
- monolysocardiolipin (2-18:1, 3-18:0, 4-16:1) + phosphatidylcholine (1-16:0, 2-18:1) <=> 1-acylglycerophosphocholine (16:0) + cardiolipin (1-18:1, 2-18:1, 3-18:0, 4-16:1) in the mitochondrial membrane. MLCL (2-18:1, 3-18:0, 4-16:1):PC (1-16:0, 2-18:1) acyltransferase, mitochondrial membrane (EC 2.3.1.23), encoded by TAZ1 [YPR140W]. PMID 22345606.
- monolysocardiolipin (2-18:1, 3-18:1, 4-16:1) + phosphatidylcholine (1-16:0, 2-18:1) <=> 1-acylglycerophosphocholine (16:0) + cardiolipin (1-18:1, 2-18:1, 3-18:1, 4-16:1) in the mitochondrial membrane. MLCL (2-18:1, 3-18:1, 4-16:1):PC (1-16:0, 2-18:1) acyltransferase, mitochondrial membrane (EC 2.3.1.23), encoded by TAZ1 [YPR140W]. PMID 22345606.

Subsystem: Glycerophospholipid metabolism